One subsystem of 1100700.0 (lanl/friendlyNets), a genome-scale metabolic model of Limnohabitans sp. 2KL-3: 12 reactions and 8 genes.
The model file names no subsystems; reactions are grouped by the subsystem or pathway that their identifiers have in BiGG, VMH, KEGG or MetaCyc, so a group may be only a fragment of its pathway.

1. 1-Deoxy-D-xylulose-5-phosphate isomeroreductase, EC 1.1.1.267
   2-C-methyl-D-erythritol4-phosphate + NADP <-> NADPH + H+ + 1-deoxy-D-xylulose5-phosphate  (cytosol)
   Genes: WP_089958251.1

2. CTP: 2-C-Methyl-D-erythritol 4-phosphate cytidylyltransferase, EC 2.7.7.60
   CTP + 2-C-methyl-D-erythritol4-phosphate -> PPi + 4--cytidine5-diphospho-2-C-methyl-D-erythritol  (cytosol)
   Genes: WP_089962810.1

3. ATP:4-(Cytidine 5'-diphospho)-2-C-methyl-D-erythritol 2-phosphotransferase, EC 2.7.1.148
   4--cytidine5-diphospho-2-C-methyl-D-erythritol + ATP -> ADP + H+ + 2-phospho-4--cytidine5-diphospho-2-C-methyl-D-erythritol  (cytosol)
   Genes: WP_089953108.1

4. 2-Phospho-4-(cytidine 5'-diphospho)-2-C-methyl-D-erythritol CMP-lyase (cyclizing), EC 4.6.1.12
   2-phospho-4--cytidine5-diphospho-2-C-methyl-D-erythritol <-> 2-C-methyl-D-erythritol2-4-cyclodiphosphate + CMP  (cytosol)
   Genes: WP_089962928.1

5. (E)-4-hydroxy-3-methylbut-2-en-1-yl-diphosphate:oxidized ferredoxinoxidoreductase (hydrating), EC 1.17.7.1
   2 H+ + 2-C-methyl-D-erythritol2-4-cyclodiphosphate + 2 Reducedferredoxin -> H2O + 1-Hydroxy-2-methyl-2-butenyl 4-diphosphate + 2 Oxidizedferredoxin  (cytosol)

6. 1-hydroxy-2-methyl-2-(E)-butenyl 4-diphosphate reductase (dmpp), EC 1.17.1.2
   1-Hydroxy-2-methyl-2-butenyl 4-diphosphate + NADH + H+ -> DMAPP + H2O + NAD  (cytosol)
   Genes: WP_089952741.1

7. Dimethylallyl-diphosphate:isopentenyl-diphosphate, EC 2.5.1.1
   Isopentenyldiphosphate + DMAPP -> PPi + H+ + Geranyldiphosphate  (cytosol)

8. Geranyl-diphosphate:isopentenyl-diphosphate geranyltrans-transferase, EC 2.5.1.10
   Geranyldiphosphate + Isopentenyldiphosphate -> PPi + H+ + Farnesyldiphosphate  (cytosol)
   Genes: WP_089954664.1

9. trans,trans-Farnesyl-diphosphate:isopentenyl-diphosphate farnesyltranstransferase, EC 2.5.1.29
   Isopentenyldiphosphate + Farnesyldiphosphate -> Geranylgeranyl diphosphate + PPi + H+  (cytosol)
   Genes: WP_089956606.1

10. (2E,6E)-farnesyl-diphosphate:isopentenyl-diphosphate farnesyltranstransferase (adding 5 isopentenyl units), EC 2.5.1.90
   5 Isopentenyldiphosphate + Farnesyldiphosphate -> 5 PPi + 5 H+ + Farnesylfarnesylgeraniol  (cytosol)
   Genes: WP_228769282.1

11. isopentenyl-diphosphate:NAD(P)+ oxidoreductase, EC 1.17.1.2
   NADPH + H+ + 1-Hydroxy-2-methyl-2-butenyl 4-diphosphate -> H2O + NADP + Isopentenyldiphosphate  (cytosol)
   Genes: WP_089952741.1

12. (2E,6E)-farnesyl-diphosphate:isopentenyl-diphosphate cistransferase (adding 8 isopentenyl units), EC 2.5.1.31
   7 Isopentenyldiphosphate + trans,trans,cis-Geranylgeranyl diphosphate -> 7 PPi + 7 H+ + Bactoprenyl diphosphate  (cytosol)

Genes: WP_089956606.1, WP_089958251.1, WP_089962928.1, WP_089953108.1, WP_089952741.1, WP_089962810.1, WP_089954664.1, WP_228769282.1

Subsystem: Terpenoid backbone biosynthesis